Organism: Pseudomonas aeruginosa
Category: Metabolite Pathway / Metabolic
Propagated by homology from SMP0002028

Description
Phospholipids are membrane components in P. aeruginosa. All phospholipids contain sn-glycerol-3-phosphate esterified with fatty acids at the sn-1 and sn-2 positions. The reaction starts from a glycerone phosphate (dihydroxyacetone phosphate) produced in glycolysis. The glycerone phosphate is transformed into an sn-glycerol 3-phosphate (glycerol 3 phosphate) by NADPH-driven glycerol-3-phosphate dehydrogenase. sn-Glycerol 3-phosphate is transformed to a 1-acyl-sn-glycerol 3-phosphate (lysophosphatidic acid). This can be achieved by an sn-glycerol-3-phosphate acyltransferase that interacts either with a long-chain acyl-CoA or with an acyl-[acp]. The 1-acyl-sn-glycerol 3-phosphate is transformed into a 1,2-diacyl-sn-glycerol 3-phosphate (phosphatidic acid) through a 1-acylglycerol-3-phosphate O-acyltransferase. This compound is then converted into a CPD-diacylglycerol through a CTP phosphatidate cytididyltransferase. CPD-diacylglycerol can be transformed either into an L-1-phosphatidylserine or an L-1-phosphatidylglycerol-phosphate through a phosphatidylserine synthase or a phosphatidylglycerophosphate synthase, respectively. The L-1-phosphatidylserine transforms into L-1-phosphatidylethanolamine through a phosphatidylserine decarboxylase. On the other hand, L-1-phosphatidylglycerol-phosphate gets transformed into an L-1-phosphatidyl-glycerol through a phosphatidylglycerophosphatase. These 2 products combine to produce a cardiolipin and an ethanolamine. The L-1 phosphatidyl-glycerol can also interact with cardiolipin synthase resulting in a glycerol and a cardiolipin.

Steps
1. Dihydroxyacetone phosphate + Hydrogen Ion + NADPH => NADP + Glycerol 3-phosphate; enzyme: glycerol-3-phosphate dehydrogenase (aerobic); EC 1.1.1.94
2. CDP-DG(18:1(9Z)/17:0cycw7) + Glycerol 3-phosphate => Cytidine monophosphate + Hydrogen Ion + PGP(18:1(9Z)/17:0cycw7); EC 2.7.8.5
3. Water + PGP(18:1(9Z)/17:0cycw7) => PG(18:1(9Z)/17:0cycw7) + Phosphate; enzyme: phosphatidylglycerophosphatase
4. PG(18:1(9Z)/17:0cycw7) + PG(18:1(9Z)/16:1(9Z)) => Glycerol + CL(18:1(9Z)/16:1(9Z)/18:1(9Z)/17:0cycw7); enzyme: cardiolipin synthase (clsA); EC 2.7.8.-
5. acyl-[acp] + Glycerol 3-phosphate => a holo-[acyl-carrier protein] + LPA(18:1(9Z)/0:0); enzyme: Glycerol-3-phosphate acyltransferase (plsB); EC 2.3.1.15
6. LPA(18:1(9Z)/0:0) + acyl-[acp] => a holo-[acyl-carrier protein] + PA(18:1(9Z)/16:1(9Z)); EC 2.3.1.51
7. PA(18:1(9Z)/16:1(9Z)) + Cytidine triphosphate + Hydrogen Ion => CDP-DG(18:1(9Z)/16:1(9Z)) + Pyrophosphate
8. L-Serine + CDP-DG(18:1(9Z)/16:1(9Z)) => Cytidine monophosphate + Hydrogen Ion + PS(18:1(9Z)/16:1(9Z))
9. Hydrogen Ion + PS(18:1(9Z)/16:1(9Z)) => PE(18:1(9Z)/16:1(9Z)) + Carbon dioxide; enzyme: Phosphatidylserine decarboxylase proenzyme (psd)
10. PE(18:1(9Z)/16:1(9Z)) + PG(18:1(9Z)/17:0cycw7) => Ethanolamine + CL(18:1(9Z)/16:1(9Z)/18:1(9Z)/17:0cycw7)
11. LPA(18:1(9Z)/0:0) + Palmitoleyl-CoA => Coenzyme A + PA(18:1(9Z)/16:1(9Z))
12. Oleoyl-CoA + Glycerol 3-phosphate => Coenzyme A + LPA(18:1(9Z)/0:0); enzyme: Glycerol-3-phosphate acyltransferase (plsB)

Linked pathways
Glycolysis and Pyruvate Dehydrogenase (SMP0000807) via Dihydroxyacetone phosphate

Proteins
Cardiolipin synthase A (clsA, B7V5T6); acyl-[acp]; Phosphatidylserine decarboxylase proenzyme (psd, A6VD70); Glycerol-3-phosphate acyltransferase (plsB, B7V2U0)

Metabolites
CDP-DG(18:1(9Z)/16:1(9Z)); CDP-DG(18:1(9Z)/17:0cycw7); CL(18:1(9Z)/16:1(9Z)/18:1(9Z)/17:0cycw7); Carbon dioxide; Coenzyme A; Cytidine monophosphate; Cytidine triphosphate; Dihydroxyacetone phosphate; Ethanolamine; Glycerol; Glycerol 3-phosphate; Hydrogen Ion; L-Serine; LPA(18:1(9Z)/0:0); NADP; NADPH; Oleoyl-CoA; PA(18:1(9Z)/16:1(9Z)); PE(18:1(9Z)/16:1(9Z)); PG(18:1(9Z)/16:1(9Z)); PG(18:1(9Z)/17:0cycw7); PGP(18:1(9Z)/17:0cycw7); PS(18:1(9Z)/16:1(9Z)); Palmitoleyl-CoA; Phosphate; Pyrophosphate; Water; a holo-[acyl-carrier protein]

References
PMID 17038190, PMID 28767643, PMID 8654980, PMID 10984043, PMID 19047519

Pathway: Phospholipid Biosynthesis CL(18:1(9Z)/16:1(9Z)/18:1(9Z)/17:0cycw7) (SMP0122215, PW123523)